# Cardiolipin Biosynthesis CL(18:3(6Z,9Z,12Z)/18:3(6Z,9Z,12Z)/20:0/20:1(13Z)) (SMP0082037, PW083053)

Organism: Arabidopsis thaliana
Category: Metabolite Pathway / Metabolic

## Summary
Cardiolipin (CL) is an important component of the inner mitochondrial membrane, and it is essential for the optimal function of numerous enzymes that are involved in mitochondrial energy metabolism (Wikipedia). Cardiolipin biosynthesis occurs mainly in the mitochondria. All membrane-localized enzymes are coloured dark green in the image. First, dihydroxyacetone phosphate (or glycerone phosphate) from glycolysis is used by the chloroplastic enzyme glycerol-3-phosphate dehydrogenase [NAD(+)] to synthesize sn-glycerol 3-phosphate. Second, the mitochondrial enzyme glycerol-3-phosphate acyltransferase esterifies an acyl-group to the sn-1 position of sn-glycerol 3-phosphate to form 1-acyl-sn-glycerol 3-phosphate (lysophosphatidic acid or LPA). Third, the enzyme 1-acyl-sn-glycerol-3-phosphate acyltransferase converts LPA into phosphatidic acid (PA or 1,2-diacyl-sn-glycerol 3-phosphate) by esterifying an acyl-group to the sn-2 position of the glycerol backbone. PA is then transferred to the inner mitochondrial membrane to continue cardiolipin synthesis. Fourth, magnesium-dependent phosphatidate cytidylyltransferase catalyzes the conversion of PA into CDP-diacylglycerol. Fifth, CDP-diacylglycerol--glycerol-3-phosphate 3-phosphatidyltransferase synthesizes phosphatidylglycerophosphate (PGP). Sixth, phosphatidylglycerophosphatase and protein-tyrosine phosphatase dephosphorylates PGP to form phosphatidylglycerol (PG). Last, cardiolipin synthase catalyzes the synthesis of cardiolipin by transferring a phosphatidyl group from a second CDP-diacylglycerol to PG. It requires a divalent metal cation cofactor.

## Proteins
Cardiolipin synthase (CMP-forming), mitochondrial (CLS, Q93YW7); Phosphatidate cytidylyltransferase 1 (CDS1, O04928); 1-acyl-sn-glycerol-3-phosphate acyltransferase 3 (LPAT3, Q9SYC8); Putative dual specificity protein phosphatase DSP8 (AT2G35680, Q9ZQP1); glycerol-3-phosphate acyltransferase 1 (GPAT1, Q9SHJ5); CDP-diacylglycerol--glycerol-3-phosphate 3-phosphatidyltransferase 1, chloroplastic (PGP1, O80952); Glycerol-3-phosphate dehydrogenase [NAD(+)] 1, chloroplastic (DHAPRD, Q9SCX9)

## Metabolites
CDP-DG(18:3(6Z,9Z,12Z)/18:3(6Z,9Z,12Z)); CDP-DG(20:0/20:1(13Z)); CL(18:3(6Z,9Z,12Z)/18:3(6Z,9Z,12Z)/20:0/20:1(13Z)); Coenzyme A; Cytidine monophosphate; Cytidine triphosphate; Dihydroxyacetone phosphate; Glycerol 3-phosphate; Hydrogen Ion; LPA(18:3(6Z,9Z,12Z)/0:0); NAD; NADH; PA(18:3(6Z,9Z,12Z)/18:3(6Z,9Z,12Z)); PG(18:3(6Z,9Z,12Z)/18:3(6Z,9Z,12Z)); PGP(18:3(6Z,9Z,12Z)/18:3(6Z,9Z,12Z)); Phosphate; Pyrophosphate; Water; gamma-Linolenoyl-CoA

## Reactions
1. NADH + Dihydroxyacetone phosphate + Hydrogen Ion => NAD + Glycerol 3-phosphate; catalysed by Glycerol-3-phosphate dehydrogenase [NAD(+)], chloroplastic (DHAPRD)
2. gamma-Linolenoyl-CoA + Glycerol 3-phosphate => Coenzyme A + LPA(18:3(6Z,9Z,12Z)/0:0); catalysed by glycerol-3-phosphate acyltransferase 1 (GPAT1)
3. LPA(18:3(6Z,9Z,12Z)/0:0) + gamma-Linolenoyl-CoA => Coenzyme A + PA(18:3(6Z,9Z,12Z)/18:3(6Z,9Z,12Z)); catalysed by 1-acyl-sn-glycerol-3-phosphate acyltransferase 3 (LPAT3)
4. Transport: PA(18:3(6Z,9Z,12Z)/18:3(6Z,9Z,12Z)) [Mitochondrial Outer Membrane] => PA(18:3(6Z,9Z,12Z)/18:3(6Z,9Z,12Z)) [Mitochondrial Inner Membrane]
5. Cytidine triphosphate + PA(18:3(6Z,9Z,12Z)/18:3(6Z,9Z,12Z)) => CDP-DG(18:3(6Z,9Z,12Z)/18:3(6Z,9Z,12Z)) + Pyrophosphate; catalysed by Phosphatidate cytidylyltransferase 1 (CDS1); EC 2.7.7.41
6. CDP-DG(18:3(6Z,9Z,12Z)/18:3(6Z,9Z,12Z)) + Glycerol 3-phosphate => Cytidine monophosphate + PGP(18:3(6Z,9Z,12Z)/18:3(6Z,9Z,12Z)); catalysed by CDP-diacylglycerol--glycerol-3-phosphate 3-phosphatidyltransferase 1, chloroplastic (PGP1); EC 2.7.8.5
7. Water + PGP(18:3(6Z,9Z,12Z)/18:3(6Z,9Z,12Z)) => PG(18:3(6Z,9Z,12Z)/18:3(6Z,9Z,12Z)) + Phosphate; catalysed by Putative dual specificity protein phosphatase DSP8 (AT2G35680)
8. PG(18:3(6Z,9Z,12Z)/18:3(6Z,9Z,12Z)) + CDP-DG(20:0/20:1(13Z)) => Cytidine monophosphate + CL(18:3(6Z,9Z,12Z)/18:3(6Z,9Z,12Z)/20:0/20:1(13Z)); catalysed by Cardiolipin synthase (CMP-forming), mitochondrial (CLS)

## Linked pathways
Glycolysis via Dihydroxyacetone phosphate

## References
PMID 22409430, PMID 22303259, PMID 9628582, PMID 27862469, PMID 14593172, PMID 12897259, PMID 11130712, PMID 14993207, PMID 9085581, PMID 12068104, PMID 10617197